Pathway: Biosynthesis of secondary metabolites - Listeria monocytogenes serotype 4b LL195 (part 2 of 2)
KEGG pathway lmog01110
Organism: Listeria monocytogenes serotype 4b LL195 (Prokaryotes > Bacteria > Bacilli > Listeria)
Projected from a reference pathway through KEGG orthologs, so not all of it need apply to this organism.

Further reactions:
Acetate <=> Acetyl-CoA. ATP + Acetate + CoA <=> AMP + Diphosphate + Acetyl-CoA (R00235, EC 6.2.1.1). Catalysed by acetyl-CoA synthetase: ytcI (BN389_26890).
cis-beta-D-Glucosyl-2-hydroxycinnamate <=> cis-2-Hydroxycinnamate. cis-beta-D-Glucosyl-2-hydroxycinnamate + H2O <=> cis-2-Hydroxycinnamate + D-Glucose (R04998, EC 3.2.1.21). Catalysed by beta-glucosidase: bglX (BN389_17560), bglX_2 (BN389_27610); beta-glucosidase: gmuD (BN389_03920).
Malonyl-CoA <=> Dodecanoyl-[acyl-carrier protein]. Malonyl-CoA + Acetyl-CoA <=> Dodecanoyl-[acyl-carrier protein] (R11671). Catalysed by 3-oxoacyl-[acyl-carrier protein] reductase: ymfI (BN389_14190), fabG (BN389_18330), BN389_27960; enoyl-[acyl-carrier protein] reductase I: fabI (BN389_10000); [acyl-carrier-protein] S-malonyltransferase: fabD.
L-Aspartate <=> Oxaloacetate. L-Aspartate + 2-Oxoglutarate <=> Oxaloacetate + L-Glutamate (R00355, EC 2.6.1.1). Catalysed by aspartate aminotransferase: BN389_19220.
Phosphoenolpyruvate + Glycerone <=> Pyruvate + Glycerone phosphate (R01012, EC 2.7.1.121). Catalysed by phosphoenolpyruvate---glycerone phosphotransferase subunit DhaK: dhaK (BN389_03710), dhaK_2 (BN389_26630).
sn-Glycerol 1-phosphate <=> Heptaprenylglyceryl phosphate. sn-Glycerol 1-phosphate + all-trans-Heptaprenyl diphosphate <=> Heptaprenylglyceryl phosphate + Diphosphate (R12699, EC 2.5.1.-). Catalysed by heptaprenylglyceryl phosphate synthase: pcrB (BN389_17870).
Heptaprenylglycerol <=> Diacetylheptaprenylglycerol. Heptaprenylglycerol + 2 Acetyl-CoA <=> Diacetylheptaprenylglycerol + 2 CoA (R12701, EC 2.3.1.-). Catalysed by heptaprenylglycerol acetyltransferase: yvoF (BN389_24430).
Pyruvate <=> Phosphoenolpyruvate. ATP + Pyruvate <=> ADP + Phosphoenolpyruvate (R00200, EC 2.7.1.40). Catalysed by pyruvate kinase: pyk (BN389_15950).
Pyruvate <=> Acetyl-CoA. Pyruvate + CoA + NAD+ <=> Acetyl-CoA + CO2 + NADH + H+ (R00209, EC 1.2.1.104). Catalysed by pyruvate dehydrogenase E1 component subunit alpha: pdhA (BN389_10830); pyruvate dehydrogenase E1 component subunit beta: pdhB (BN389_10840); dihydrolipoyl dehydrogenase: pdhD, bfmBC; pyruvate dehydrogenase E2 component (dihydrolipoyllysine-residue acetyltransferase): pdhC (BN389_10850).
Pyruvate <=> Acetyl-CoA. 2 Reduced ferredoxin + Acetyl-CoA + CO2 + 2 H+ <=> 2 Oxidized ferredoxin + Pyruvate + CoA (R01196, EC 1.2.7.1). Catalysed by pyruvate-ferredoxin/flavodoxin oxidoreductase: nifJ (BN389_08570).
L-Tyrosine <=> 3-(4-Hydroxyphenyl)pyruvate. L-Tyrosine + 2-Oxoglutarate <=> 3-(4-Hydroxyphenyl)pyruvate + L-Glutamate (R00734, EC 2.6.1.1, 2.6.1.9). Catalysed by aspartate aminotransferase: BN389_19220; histidinol-phosphate aminotransferase: hisC.
Dimethylallyl diphosphate <=> tRNA containing 6-isopentenyladenosine. Dimethylallyl diphosphate + tRNA adenine <=> Diphosphate + tRNA containing 6-isopentenyladenosine (R01122, EC 2.5.1.75). Catalysed by tRNA dimethylallyltransferase: miaA (BN389_13180).
Dimethylallyl diphosphate <=> 1-Hydroxy-2-methyl-2-butenyl 4-diphosphate. Dimethylallyl diphosphate + 2 Oxidized ferredoxin + H2O <=> 1-Hydroxy-2-methyl-2-butenyl 4-diphosphate + 2 Reduced ferredoxin + 2 H+ (R08210, EC 1.17.7.4). Catalysed by 4-hydroxy-3-methylbut-2-en-1-yl diphosphate reductase: ispH.
Menaquinone <=> Menaquinol. Menaquinone + H+ + NADH <=> Menaquinol + NAD+ (R02964, EC 1.6.5.2). Catalysed by NAD(P)H dehydrogenase (quinone): NQO1 (BN389_18160); NAD(P)H dehydrogenase (quinone): qorB (BN389_04810).
Phylloquinol <=> Phylloquinone. Phylloquinone + NADH + H+ <=> Phylloquinol + NAD+ (R03816, EC 1.6.5.2). Catalysed by NAD(P)H dehydrogenase (quinone): NQO1; NAD(P)H dehydrogenase (quinone): qorB.
(S)-2-Acetolactate <=> (R)-Acetoin. (S)-2-Acetolactate <=> (R)-Acetoin + CO2 (R02948, EC 4.1.1.5). Catalysed by acetolactate decarboxylase: alsD (BN389_20100).
2-Oxoglutarate <=> Succinyl-CoA. 2-Oxoglutarate + CoA + NAD+ <=> Succinyl-CoA + CO2 + NADH + H+ (R08549, EC 1.2.1.105). Catalysed by dihydrolipoyl dehydrogenase: pdhD, bfmBC.
L-Glutamate <=> 2-Oxoglutarate. 2 L-Glutamate + NADP+ <=> L-Glutamine + 2-Oxoglutarate + NADPH + H+ (R00114, EC 1.4.1.13). Catalysed by glutamate synthase (NADPH) large chain: gltA (BN389_17610); glutamate synthase (NADPH) small chain: gltB (BN389_17600).
L-Glutamate <=> L-Glutamyl 5-phosphate. ATP + L-Glutamate <=> ADP + L-Glutamyl 5-phosphate (R00239, EC 2.7.2.11). Catalysed by glutamate 5-kinase: proB (BN389_12850).
L-Glutamate <=> N-Acetyl-L-glutamate. Acetyl-CoA + L-Glutamate <=> CoA + N-Acetyl-L-glutamate (R00259, EC 2.3.1.1). Catalysed by glutamate N-acetyltransferase / amino-acid N-acetyltransferase: argJ (BN389_16150).
N-Acetyl-L-glutamate <=> N-Acetyl-L-glutamate 5-phosphate. ATP + N-Acetyl-L-glutamate <=> ADP + N-Acetyl-L-glutamate 5-phosphate (R02649, EC 2.7.2.8). Catalysed by acetylglutamate kinase: argB (BN389_16140).
Uroporphyrinogen I <=> Coproporphyrinogen I. Uroporphyrinogen I <=> Coproporphyrinogen I + 4 CO2 (R04972, EC 4.1.1.37). Catalysed by uroporphyrinogen decarboxylase: hemE.
Coproporphyrinogen III <=> Coproporphyrin III. Coproporphyrinogen III + 3 Oxygen <=> Coproporphyrin III + 3 Hydrogen peroxide (R04178, EC 1.3.3.15). Catalysed by protoporphyrinogen/coproporphyrinogen III oxidase: hemY.
Heme <=> Heme O. Heme + H2O + trans,trans-Farnesyl diphosphate <=> Heme O + Diphosphate (R07411, EC 2.5.1.141). Catalysed by heme o synthase: ctaB (BN389_20850).
Heme O <=> Heme A. Heme O + H2O + 2 Acceptor <=> Heme A + 2 Reduced acceptor (R07412, EC 1.17.99.9). Catalysed by heme a synthase: ctaA (BN389_20860).
Heme <=> 5-Oxo-delta-bilirubin. Heme + 5 Reduced acceptor + 4 Oxygen <=> 5-Oxo-delta-bilirubin + Fe2+ + Formaldehyde + 5 Acceptor + 4 H2O (R10468, EC 1.14.99.48). Catalysed by heme oxygenase (staphylobilin-producing): isdG (BN389_05190).
3-Phospho-D-glycerate <=> 3-Phospho-D-glyceroyl phosphate. ATP + 3-Phospho-D-glycerate <=> ADP + 3-Phospho-D-glyceroyl phosphate (R01512, EC 2.7.2.3). Catalysed by phosphoglycerate kinase: pgk (BN389_24210).
3-Phospho-D-glycerate <=> 3-Phosphonooxypyruvate. 3-Phospho-D-glycerate + NAD+ <=> 3-Phosphonooxypyruvate + NADH + H+ (R01513, EC 1.1.1.95). Catalysed by D-3-phosphoglycerate dehydrogenase / 2-oxoglutarate reductase: serA (BN389_28060).
L-Serine <=> Pyruvate. L-Serine <=> Pyruvate + Ammonia (R00220, EC 4.3.1.17, 4.3.1.19). Catalysed by L-serine dehydratase: sdaAB (BN389_18380); threonine dehydratase: ilvA (BN389_20090).
O-Phospho-L-serine <=> 3-Phosphonooxypyruvate. O-Phospho-L-serine + 2-Oxoglutarate <=> 3-Phosphonooxypyruvate + L-Glutamate (R04173, EC 2.6.1.52). Catalysed by phosphoserine aminotransferase: serC (BN389_28070).
L-Cystathionine <=> L-Homocysteine. L-Cystathionine + H2O <=> L-Homocysteine + Ammonia + Pyruvate (R01286, EC 4.4.1.13). Catalysed by cysteine-S-conjugate beta-lyase: metC (BN389_17070); cysteine-S-conjugate beta-lyase: patB (BN389_23350).
L-Homocysteine <=> L-Methionine. 5-Methyltetrahydrofolate + L-Homocysteine <=> Tetrahydrofolate + L-Methionine (R00946, EC 2.1.1.13). Catalysed by methionine synthase / methylenetetrahydrofolate reductase (NADH): yitJ (BN389_17060).
2-(2'-Methylthio)ethylmalic acid <=> 3-(2'-Methylthio)ethylmalic acid (R08620, EC 4.2.1.170). Catalysed by 3-isopropylmalate/(R)-2-methylmalate dehydratase large subunit: leuC.
2-Oxo-5-methylthiopentanoic acid <=> Homomethionine. 2-Oxo-5-methylthiopentanoic acid + L-Amino acid <=> Homomethionine + 2-Oxo acid (R08622, EC 2.6.1.-). Catalysed by branched-chain amino acid aminotransferase: ilvE.
L-Homocysteine <=> L-Methionine. 5-Methyltetrahydropteroyltri-L-glutamate + L-Homocysteine <=> Tetrahydropteroyltri-L-glutamate + L-Methionine (R04405, EC 2.1.1.14). Catalysed by 5-methyltetrahydropteroyltriglutamate--homocysteine methyltransferase: metE (BN389_17090).
D-Glycerate <=> 2-Phospho-D-glycerate. D-Glycerate + ATP <=> 2-Phospho-D-glycerate + ADP (R08572, EC 2.7.1.165). Catalysed by glycerate 2-kinase: glxK (BN389_27110), glxK_2 (BN389_28140).
2-Phospho-D-glycerate <=> Phosphoenolpyruvate. 2-Phospho-D-glycerate <=> Phosphoenolpyruvate + H2O (R00658, EC 4.2.1.11). Catalysed by enolase 1/2/3: eno (BN389_24180).
2-Phospho-D-glycerate <=> 3-Phospho-D-glycerate (R01518, EC 5.4.2.11, 5.4.2.12). Catalysed by 2,3-bisphosphoglycerate-dependent phosphoglycerate mutase: gpmA_2 (BN389_22380); 2,3-bisphosphoglycerate-independent phosphoglycerate mutase: gpmI (BN389_24190).
Ammonia <=> Carbamoyl phosphate. ATP + Ammonia + HCO3- <=> ADP + Carbamoyl phosphate + H2O (R00150, EC 2.7.2.2). Catalysed by carbamate kinase: arcC (BN389_00490).
Ammonia <=> L-Glutamine. L-Glutamine + H2O <=> L-Glutamate + Ammonia (R00256, EC 3.5.1.2, 6.3.5.5). Catalysed by carbamoyl-phosphate synthase large subunit: carB; carbamoyl-phosphate synthase small subunit: carA; phosphoribosylformylglycinamidine synthase subunit PurQ / glutaminase: purQ (BN389_17970).
L-Proline <=> (S)-1-Pyrroline-5-carboxylate. L-Proline + NAD+ <=> (S)-1-Pyrroline-5-carboxylate + NADH + H+ (R01248, EC 1.5.1.2). Catalysed by pyrroline-5-carboxylate reductase: proC (BN389_04130), proG (BN389_14120).
L-Proline <=> (S)-1-Pyrroline-5-carboxylate. L-Proline + NADP+ <=> (S)-1-Pyrroline-5-carboxylate + NADPH + H+ (R01251, EC 1.5.1.2). Catalysed by pyrroline-5-carboxylate reductase: proC, proG.
ATP + Glycerol <=> ADP + sn-Glycerol 3-phosphate (R00847, EC 2.7.1.30). Catalysed by glycerol kinase: glpK1 (BN389_10660), glpK (BN389_15630).
Links Glycerol and Glycerone. Glycerol + NAD+ <=> Glycerone + NADH + H+ (R01034, EC 1.1.1.6). Catalysed by glycerol dehydrogenase: kduD (BN389_03670).
Phosphatidate <=> CDP-diacylglycerol. CTP + Phosphatidate <=> Diphosphate + CDP-diacylglycerol (R01799, EC 2.7.7.41). Catalysed by phosphatidate cytidylyltransferase: cdsA (BN389_13400).
Phosphatidate <=> 1-Acyl-sn-glycerol 3-phosphate. Phosphatidate + CoA <=> 1-Acyl-sn-glycerol 3-phosphate + Acyl-CoA (R02241, EC 2.3.1.51). Catalysed by 1-acyl-sn-glycerol-3-phosphate acyltransferase: plsC (BN389_16710).
Phosphatidylcholine <=> 1,2-Diacyl-sn-glycerol. Phosphatidylcholine + H2O <=> 1,2-Diacyl-sn-glycerol + Choline phosphate (R01312, EC 3.1.4.3). Catalysed by phospholipase C: plcB (BN389_02190).
1,2-Diacyl-sn-glycerol <=> Phosphatidate. ATP + 1,2-Diacyl-sn-glycerol <=> ADP + Phosphatidate (R02240, EC 2.7.1.107). Catalysed by diacylglycerol kinase (ATP): dagK_2 (BN389_17800).
Phosphatidylethanolamine <=> 1,2-Diacyl-sn-glycerol. Phosphatidylethanolamine + H2O <=> 1,2-Diacyl-sn-glycerol + Ethanolamine phosphate (R02052, EC 3.1.4.3). Catalysed by phospholipase C: plcB.
ADP <=> ATP. ATP + NDP <=> ADP + Nucleoside triphosphate (R00331, EC 2.7.4.6). Catalysed by nucleoside-diphosphate kinase: ndk (BN389_19540).
L-Glutamate 5-semialdehyde <=> L-Glutamyl 5-phosphate. L-Glutamate 5-semialdehyde + Orthophosphate + NADP+ <=> L-Glutamyl 5-phosphate + NADPH + H+ (R03313, EC 1.2.1.41). Catalysed by glutamate-5-semialdehyde dehydrogenase: proA (BN389_12840).
N-Acetyl-L-glutamate 5-semialdehyde <=> N-Acetyl-L-glutamate 5-phosphate. N-Acetyl-L-glutamate 5-semialdehyde + Orthophosphate + NADP+ <=> N-Acetyl-L-glutamate 5-phosphate + NADPH + H+ (R03443, EC 1.2.1.38). Catalysed by N-acetyl-gamma-glutamyl-phosphate reductase: argC (BN389_16160).
sn-Glycerol 3-phosphate <=> Glycerone phosphate. sn-Glycerol 3-phosphate + NAD+ <=> Glycerone phosphate + NADH + H+ (R00842, EC 1.1.1.94). Catalysed by glycerol-3-phosphate dehydrogenase (NAD(P)+): gpsA (BN389_19610).
sn-Glycerol 3-phosphate <=> Glycerone phosphate. sn-Glycerol 3-phosphate + NADP+ <=> Glycerone phosphate + NADPH + H+ (R00844, EC 1.1.1.94). Catalysed by glycerol-3-phosphate dehydrogenase (NAD(P)+): gpsA.
sn-Glycerol 3-phosphate <=> Glycerone phosphate. sn-Glycerol 3-phosphate + FAD <=> Glycerone phosphate + FADH2 (R00848, EC 1.1.5.3). Catalysed by glycerol-3-phosphate dehydrogenase: glpD (BN389_13170).
sn-Glycerol 3-phosphate <=> 1-Acyl-sn-glycerol 3-phosphate. Acyl phosphate + sn-Glycerol 3-phosphate <=> 1-Acyl-sn-glycerol 3-phosphate + Orthophosphate (R12241, EC 2.3.1.275). Catalysed by acyl phosphate:glycerol-3-phosphate acyltransferase: plsY (BN389_13090).
D-Ribulose 5-phosphate <=> D-Xylulose 5-phosphate (R01529, EC 5.1.3.1). Catalysed by ribulose-phosphate 3-epimerase: rpe (BN389_05370), rpe_2 (BN389_05430), rpe_3 (BN389_18430), rpe_4 (BN389_26250), rpe_5 (BN389_26270).
2-Polyprenyl-6-methoxy-1,4-benzoquinone <=> 2-Polyprenyl-3-methyl-6-methoxy-1,4-benzoquinone. 2-Polyprenyl-6-methoxy-1,4-benzoquinone + S-Adenosyl-L-methionine <=> 2-Polyprenyl-3-methyl-6-methoxy-1,4-benzoquinone + S-Adenosyl-L-homocysteine (R08774). Catalysed by demethylmenaquinone methyltransferase / 2-methoxy-6-polyprenyl-1,4-benzoquinol methylase: ubiE_2.
D-Fructose 6-phosphate <=> D-Fructose 1,6-bisphosphate. ATP + D-Fructose 6-phosphate <=> ADP + D-Fructose 1,6-bisphosphate (R00756, EC 2.7.1.11). Catalysed by 6-phosphofructokinase 1: pfkA (BN389_15960).
D-Fructose 1,6-bisphosphate <=> Glycerone phosphate + D-Glyceraldehyde 3-phosphate (R01068, EC 4.1.2.13). Catalysed by fructose-bisphosphate aldolase, class II: gatY (BN389_03830), gatY_2 (BN389_21660), gatY_3 (BN389_21670).
D-Glyceraldehyde 3-phosphate <=> Glycerone phosphate (R01015, EC 5.3.1.1). Catalysed by triosephosphate isomerase (TIM): tpiA2 (BN389_03690), tpiA1 (BN389_24200).
D-Glyceraldehyde 3-phosphate <=> 3-Phospho-D-glyceroyl phosphate. D-Glyceraldehyde 3-phosphate + Orthophosphate + NAD+ <=> 3-Phospho-D-glyceroyl phosphate + NADH + H+ (R01061, EC 1.2.1.12). Catalysed by glyceraldehyde 3-phosphate dehydrogenase (phosphorylating): gap (BN389_24220).
D-Glyceraldehyde 3-phosphate + D-Fructose 6-phosphate <=> D-Erythrose 4-phosphate + D-Xylulose 5-phosphate. D-Fructose 6-phosphate + D-Glyceraldehyde 3-phosphate <=> D-Erythrose 4-phosphate + D-Xylulose 5-phosphate (R01067, EC 2.2.1.1). Catalysed by transketolase: tkt (BN389_03650), BN389_10640, BN389_10650, tkt_2 (BN389_13300), tkt_3 (BN389_26260).
D-Glyceraldehyde 3-phosphate + Sedoheptulose 7-phosphate <=> D-Xylulose 5-phosphate + D-Ribose 5-phosphate. Sedoheptulose 7-phosphate + D-Glyceraldehyde 3-phosphate <=> D-Ribose 5-phosphate + D-Xylulose 5-phosphate (R01641, EC 2.2.1.1). Catalysed by transketolase: tkt, BN389_10640, BN389_10650, tkt_2, tkt_3.
D-Ribose 5-phosphate <=> 5-Phospho-alpha-D-ribose 1-diphosphate. ATP + D-Ribose 5-phosphate <=> AMP + 5-Phospho-alpha-D-ribose 1-diphosphate (R01049, EC 2.7.6.1). Catalysed by ribose-phosphate pyrophosphokinase: prs1 (BN389_02130), prs2 (BN389_05470).
D-Ribose 5-phosphate <=> D-Ribulose 5-phosphate (R01056, EC 5.3.1.6). Catalysed by ribose 5-phosphate isomerase A: rpiA (BN389_10060); ribose 5-phosphate isomerase B: rpiB (BN389_03680), rpiB_2 (BN389_05360), rpiB_3 (BN389_26280), ywlF (BN389_26400).
D-Glyceraldehyde 3-phosphate + Sedoheptulose 7-phosphate <=> D-Erythrose 4-phosphate + D-Fructose 6-phosphate. Sedoheptulose 7-phosphate + D-Glyceraldehyde 3-phosphate <=> D-Erythrose 4-phosphate + D-Fructose 6-phosphate (R08575, EC 2.2.1.2). Catalysed by transaldolase: tal2 (BN389_03660), tal1 (BN389_27180).
D-Fructose 6-phosphate <=> D-Fructose 1,6-bisphosphate. D-Fructose 1,6-bisphosphate + H2O <=> D-Fructose 6-phosphate + Orthophosphate (R00762, EC 3.1.3.11). Catalysed by fructose-1,6-bisphosphatase III: fbp (BN389_08580).
2-Oxoadipate <=> Glutaryl-CoA. 2-Oxoadipate + CoA + NAD+ <=> Glutaryl-CoA + CO2 + NADH + H+ (R01933, EC 1.2.1.-). Catalysed by dihydrolipoyl dehydrogenase: pdhD, bfmBC.
Indole <=> L-Tryptophan. L-Serine + Indole <=> L-Tryptophan + H2O (R00674, EC 4.2.1.20). Catalysed by tryptophan synthase alpha chain: trpA; tryptophan synthase beta chain: trpB.
2,3,4,5-Tetrahydrodipicolinate <=> N-Acetyl-L-2-amino-6-oxopimelate. 2,3,4,5-Tetrahydrodipicolinate + Acetyl-CoA + H2O <=> N-Acetyl-L-2-amino-6-oxopimelate + CoA (R04364, EC 2.3.1.89). Catalysed by tetrahydrodipicolinate N-acetyltransferase: dapH (BN389_10420).
L-Arginine <=> L-Citrulline. L-Arginine + H2O <=> L-Citrulline + Ammonia (R00552, EC 3.5.3.6). Catalysed by arginine deiminase: arcA (BN389_00530).
Agmatine <=> N-Carbamoylputrescine. Agmatine + H2O <=> N-Carbamoylputrescine + Ammonia (R01416, EC 3.5.3.12). Catalysed by agmatine deiminase: aguA1 (BN389_00480), aguA2 (BN389_00500).
Prephenate <=> 3-(4-Hydroxyphenyl)pyruvate. Prephenate + NAD+ <=> 3-(4-Hydroxyphenyl)pyruvate + CO2 + NADH + H+ (R01728, EC 1.3.1.12). Catalysed by prephenate dehydrogenase: tyrA (BN389_19490).
Isocitrate <=> Oxalosuccinate. Isocitrate + NADP+ <=> Oxalosuccinate + NADPH + H+ (R01899, EC 1.1.1.42). Catalysed by isocitrate dehydrogenase: icd (BN389_15910).
Oxalosuccinate <=> 2-Oxoglutarate. Oxalosuccinate <=> 2-Oxoglutarate + CO2 (R00268, EC 1.1.1.42). Catalysed by isocitrate dehydrogenase: icd.
(S)-Malate <=> Fumarate. (S)-Malate <=> Fumarate + H2O (R01082, EC 4.2.1.2). Catalysed by fumarate hydratase, class II: fumC (BN389_22580).
D-Glucose 1-phosphate <=> alpha-D-Glucose 6-phosphate (R00959, EC 5.4.2.2). Catalysed by phosphoglucomutase: pgcA_2 (BN389_24380).
alpha-D-Glucose 6-phosphate <=> beta-D-Glucose 6-phosphate (R02739, EC 5.3.1.9). Catalysed by glucose-6-phosphate isomerase: pgi (BN389_23320).
beta-D-Glucose 6-phosphate <=> D-Glucono-1,5-lactone 6-phosphate. beta-D-Glucose 6-phosphate + NADP+ <=> D-Glucono-1,5-lactone 6-phosphate + NADPH + H+ (R02736, EC 1.1.1.363, 1.1.1.49). Catalysed by glucose-6-phosphate 1-dehydrogenase: zwf (BN389_19970).
D-Glucono-1,5-lactone 6-phosphate <=> 6-Phospho-D-gluconate. D-Glucono-1,5-lactone 6-phosphate + H2O <=> 6-Phospho-D-gluconate (R02035, EC 3.1.1.31). Catalysed by 6-phosphogluconolactonase: ykgB (BN389_05950).
6-Phospho-D-gluconate <=> D-Ribulose 5-phosphate. 6-Phospho-D-gluconate + NADP+ <=> D-Ribulose 5-phosphate + CO2 + NADPH + H+ (R01528, EC 1.1.1.44). Catalysed by 6-phosphogluconate dehydrogenase: BN389_14010.
6-Phospho-D-gluconate <=> D-Ribulose 5-phosphate. 6-Phospho-D-gluconate + NAD+ <=> D-Ribulose 5-phosphate + CO2 + NADH + H+ (R10221, EC 1.1.1.343). Catalysed by 6-phosphogluconate dehydrogenase: BN389_14010.
beta-D-Glucose 6-phosphate <=> D-Glucono-1,5-lactone 6-phosphate. beta-D-Glucose 6-phosphate + NAD+ <=> D-Glucono-1,5-lactone 6-phosphate + NADH + H+ (R10907, EC 1.1.1.363). Catalysed by glucose-6-phosphate 1-dehydrogenase: zwf.
alpha-D-Glucose 6-phosphate <=> beta-D-Fructose 6-phosphate (R02740, EC 5.3.1.9). Catalysed by glucose-6-phosphate isomerase: pgi.
alpha-D-Glucose 6-phosphate <=> D-Fructose 6-phosphate (R13199, EC 5.3.1.9). Catalysed by glucose-6-phosphate isomerase: pgi.
D-Glucose 1-phosphate <=> D-Glucose 6-phosphate (R08639, EC 5.4.2.2). Catalysed by phosphoglucomutase: pgcA_2.
D-Glucose 6-phosphate <=> D-Glucose. ATP + D-Glucose <=> ADP + D-Glucose 6-phosphate (R00299, EC 2.7.1.2). Catalysed by glucokinase: glcK (BN389_13630).
D-Gluconic acid <=> 6-Phospho-D-gluconate. ATP + D-Gluconic acid <=> ADP + 6-Phospho-D-gluconate (R01737, EC 2.7.1.12). Catalysed by gluconokinase: gntK (BN389_26810).
D-Glucose 6-phosphate <=> D-Fructose 6-phosphate (R00771, EC 5.3.1.9). Catalysed by glucose-6-phosphate isomerase: pgi.
1D-myo-Inositol 3-phosphate <=> myo-Inositol. 1D-myo-Inositol 3-phosphate + H2O <=> myo-Inositol + Orthophosphate (R01187, EC 3.1.3.25). Catalysed by myo-inositol-1(or 4)-monophosphatase: suhB (BN389_10950).
Starch <=> Maltose + Dextrin. Starch <=> Dextrin + Maltose (R02112, EC 3.2.1.133). Catalysed by cyclomaltodextrinase / maltogenic alpha-amylase / neopullulanase: bbmA (BN389_21590).
Maltodextrin <=> Maltose. Maltodextrin + H2O <=> Maltose (R11262, EC 3.2.1.133). Catalysed by cyclomaltodextrinase / maltogenic alpha-amylase / neopullulanase: bbmA.
L-Homoserine <=> O-Succinyl-L-homoserine. Succinyl-CoA + L-Homoserine <=> CoA + O-Succinyl-L-homoserine (R01777, EC 2.3.1.46). Catalysed by homoserine O-acetyltransferase/O-succinyltransferase: metX (BN389_06310).
O-Succinyl-L-homoserine <=> Succinate + L-Cystathionine. O-Succinyl-L-homoserine + L-Cysteine <=> L-Cystathionine + Succinate (R03260, EC 2.5.1.48). Catalysed by cystathionine gamma-synthase: metI_2 (BN389_17080).
L-Threonine <=> 2-Oxobutanoate. L-Threonine <=> 2-Oxobutanoate + Ammonia (R00996, EC 4.3.1.19). Catalysed by threonine dehydratase: ilvA.
Fe-coproporphyrin III <=> Coproporphyrin III. Fe-coproporphyrin III + 2 H+ <=> Coproporphyrin III + Fe2+ (R11329, EC 4.99.1.9). Catalysed by protoporphyrin/coproporphyrin ferrochelatase: hemH.
Aminofructose 6-phosphate <=> Iminoerythrose 4-phosphate. Aminofructose 6-phosphate + D-Ribose 5-phosphate <=> Iminoerythrose 4-phosphate + Sedoheptulose 7-phosphate (R06590, EC 2.2.1.1). Catalysed by transketolase: tkt, BN389_10640, BN389_10650, tkt_2, tkt_3.
AMP <=> ADP. ATP + AMP <=> 2 ADP (R00127, EC 2.7.4.3). Catalysed by adenylate kinase: adk (BN389_25710).
IMP <=> 1-(5'-Phosphoribosyl)-5-formamido-4-imidazolecarboxamide. IMP + H2O <=> 1-(5'-Phosphoribosyl)-5-formamido-4-imidazolecarboxamide (R01127, EC 3.5.4.10). Catalysed by phosphoribosylaminoimidazolecarboxamide formyltransferase / IMP cyclohydrolase: purH (BN389_17920).
IMP <=> Xanthosine 5'-phosphate. IMP + NAD+ + H2O <=> Xanthosine 5'-phosphate + NADH + H+ (R01130, EC 1.1.1.205). Catalysed by IMP dehydrogenase: IMPDH (BN389_01510), guaB (BN389_27340).
Xanthosine 5'-phosphate <=> Xanthine. Xanthosine 5'-phosphate + Diphosphate <=> Xanthine + 5-Phospho-alpha-D-ribose 1-diphosphate (R02142, EC 2.4.2.22, 2.4.2.8). Catalysed by xanthine phosphoribosyltransferase: xpt (BN389_19100); bifunctional protein TilS/HprT: tilS_hprT (BN389_02330).
Xanthosine 5'-phosphate <=> Xanthosine. Xanthosine 5'-phosphate + H2O <=> Xanthosine + Orthophosphate (R02719, EC 3.1.3.5). Catalysed by 5'-nucleotidase: yhcR (BN389_01490).
Xanthosine <=> Xanthine. Xanthosine + Orthophosphate <=> Xanthine + alpha-D-Ribose 1-phosphate (R02297, EC 2.4.2.1). Catalysed by purine-nucleoside phosphorylase: punA (BN389_19780); purine-nucleoside phosphorylase: deoD (BN389_18810).
L-Asparagine <=> L-Aspartate. L-Asparagine + H2O <=> L-Aspartate + Ammonia (R00485, EC 3.5.1.1). Catalysed by L-asparaginase: ansA (BN389_19650).
L-Asparagine <=> L-Aspartate. ATP + L-Aspartate + L-Glutamine + H2O <=> AMP + Diphosphate + L-Asparagine + L-Glutamate (R00578, EC 6.3.5.4). Catalysed by asparagine synthase (glutamine-hydrolysing): asnB (BN389_16910).
(S)-Lactate <=> Pyruvate. (S)-Lactate + NAD+ <=> Pyruvate + NADH + H+ (R00703, EC 1.1.1.27). Catalysed by L-lactate dehydrogenase: ldh1 (BN389_02240), ldh2 (BN389_15590), BN389_16950.
Ethanol <=> Acetaldehyde. Ethanol + NAD+ <=> Acetaldehyde + NADH + H+ (R00754, EC 1.1.1.1). Catalysed by acetaldehyde dehydrogenase / alcohol dehydrogenase: ADH2 (BN389_16580).
5-Phosphoribosylamine <=> 5-Phospho-alpha-D-ribose 1-diphosphate. 5-Phosphoribosylamine + Diphosphate + L-Glutamate <=> L-Glutamine + 5-Phospho-alpha-D-ribose 1-diphosphate + H2O (R01072, EC 2.4.2.14). Catalysed by amidophosphoribosyltransferase: purF (BN389_17950).
L-Leucine <=> 4-Methyl-2-oxopentanoate. L-Leucine + 2-Oxoglutarate <=> 4-Methyl-2-oxopentanoate + L-Glutamate (R01090, EC 2.6.1.42). Catalysed by branched-chain amino acid aminotransferase: ilvE.
alpha-D-Glucose <=> beta-D-Glucose (R01602, EC 5.1.3.3). Catalysed by aldose 1-epimerase: GALM (BN389_24390).
beta-D-Glucose <=> beta-D-Glucose 6-phosphate. ATP + beta-D-Glucose <=> ADP + beta-D-Glucose 6-phosphate (R01600, EC 2.7.1.2). Catalysed by glucokinase: glcK.
Apo-[acyl-carrier protein] <=> Acyl-carrier protein. CoA + Apo-[acyl-carrier protein] <=> Adenosine 3',5'-bisphosphate + Acyl-carrier protein (R01625, EC 2.7.8.7). Catalysed by holo-[acyl-carrier protein] synthase: acpS (BN389_09140).
alpha-D-Glucose <=> alpha-D-Glucose 6-phosphate. ATP + alpha-D-Glucose <=> ADP + alpha-D-Glucose 6-phosphate (R01786, EC 2.7.1.2). Catalysed by glucokinase: glcK.
N-Acetylornithine <=> N-Acetyl-L-glutamate 5-semialdehyde. N-Acetylornithine + 2-Oxoglutarate <=> N-Acetyl-L-glutamate 5-semialdehyde + L-Glutamate (R02283, EC 2.6.1.11). Catalysed by acetylornithine/N-succinyldiaminopimelate aminotransferase: argD (BN389_16130).
Prunasin <=> Mandelonitrile. Prunasin + H2O <=> Mandelonitrile + D-Glucose (R02558, EC 3.2.1.21). Catalysed by beta-glucosidase: bglX, bglX_2; beta-glucosidase: gmuD.
N6-Acetyl-LL-2,6-diaminoheptanedioate <=> LL-2,6-Diaminoheptanedioate. N6-Acetyl-LL-2,6-diaminoheptanedioate + H2O <=> Acetate + LL-2,6-Diaminoheptanedioate (R02733, EC 3.5.1.47). Catalysed by N-acetyldiaminopimelate deacetylase: BN389_10430.
Prunasin <=> Amygdalin. Prunasin + D-Glucose <=> Amygdalin + H2O (R02985, EC 3.2.1.21). Catalysed by beta-glucosidase: bglX, bglX_2; beta-glucosidase: gmuD.
Links (S)-2-Methylbutanoyl-CoA and CoA. (S)-2-Methylbutanoyl-CoA + Enzyme N6-(dihydrolipoyl)lysine <=> CoA + [Dihydrolipoyllysine-residue (2-methylpropanoyl)transferase] S-(2-methylbutanoyl)dihydrolipoyllysine (R03174, EC 2.3.1.168). Catalysed by 2-oxoisovalerate dehydrogenase E2 component (dihydrolipoyl transacylase): bfmBB (BN389_13980).
5-Phosphoribosylamine <=> 5'-Phosphoribosylglycinamide. ATP + 5-Phosphoribosylamine + Glycine <=> ADP + Orthophosphate + 5'-Phosphoribosylglycinamide (R04144, EC 6.3.4.13). Catalysed by phosphoribosylamine---glycine ligase: purD (BN389_17910).
5'-Phosphoribosylglycinamide <=> 5'-Phosphoribosyl-N-formylglycinamide. 10-Formyltetrahydrofolate + 5'-Phosphoribosylglycinamide <=> Tetrahydrofolate + 5'-Phosphoribosyl-N-formylglycinamide (R04325, EC 2.1.2.2). Catalysed by phosphoribosylglycinamide formyltransferase 1: purN (BN389_17930).
5'-Phosphoribosyl-N-formylglycinamide <=> 2-(Formamido)-N1-(5'-phosphoribosyl)acetamidine. ATP + 5'-Phosphoribosyl-N-formylglycinamide + L-Glutamine + H2O <=> ADP + Orthophosphate + 2-(Formamido)-N1-(5'-phosphoribosyl)acetamidine + L-Glutamate (R04463, EC 6.3.5.3). Catalysed by phosphoribosylformylglycinamidine synthase subunit PurS: yexA (BN389_17980); phosphoribosylformylglycinamidine synthase subunit PurQ / glutaminase: purQ; phosphoribosylformylglycinamidine synthase subunit PurL: purL (BN389_17960).
2-(Formamido)-N1-(5'-phosphoribosyl)acetamidine <=> Aminoimidazole ribotide. ATP + 2-(Formamido)-N1-(5'-phosphoribosyl)acetamidine <=> ADP + Orthophosphate + Aminoimidazole ribotide (R04208, EC 6.3.3.1). Catalysed by phosphoribosylformylglycinamidine cyclo-ligase: purM (BN389_17940).
Aminoimidazole ribotide <=> 5-Carboxyamino-1-(5-phospho-D-ribosyl)imidazole. ATP + Aminoimidazole ribotide + HCO3- <=> ADP + Orthophosphate + 5-Carboxyamino-1-(5-phospho-D-ribosyl)imidazole (R07404, EC 6.3.4.18). Catalysed by 5-(carboxyamino)imidazole ribonucleotide synthase: purK (BN389_18010).
5-Carboxyamino-1-(5-phospho-D-ribosyl)imidazole <=> 1-(5-Phospho-D-ribosyl)-5-amino-4-imidazolecarboxylate (R07405, EC 5.4.99.18). Catalysed by 5-(carboxyamino)imidazole ribonucleotide mutase: purE (BN389_18020).
1-(5-Phospho-D-ribosyl)-5-amino-4-imidazolecarboxylate <=> 1-(5'-Phosphoribosyl)-5-amino-4-(N-succinocarboxamide)-imidazole. ATP + 1-(5-Phospho-D-ribosyl)-5-amino-4-imidazolecarboxylate + L-Aspartate <=> ADP + Orthophosphate + 1-(5'-Phosphoribosyl)-5-amino-4-(N-succinocarboxamide)-imidazole (R04591, EC 6.3.2.6). Catalysed by phosphoribosylaminoimidazole-succinocarboxamide synthase: purC (BN389_17990).
1-(5'-Phosphoribosyl)-5-amino-4-(N-succinocarboxamide)-imidazole <=> 1-(5'-Phosphoribosyl)-5-amino-4-imidazolecarboxamide. 1-(5'-Phosphoribosyl)-5-amino-4-(N-succinocarboxamide)-imidazole <=> Fumarate + 1-(5'-Phosphoribosyl)-5-amino-4-imidazolecarboxamide (R04559, EC 4.3.2.2). Catalysed by adenylosuccinate lyase: purB (BN389_18000).
1-(5'-Phosphoribosyl)-5-amino-4-imidazolecarboxamide <=> 1-(5'-Phosphoribosyl)-5-formamido-4-imidazolecarboxamide. 10-Formyltetrahydrofolate + 1-(5'-Phosphoribosyl)-5-amino-4-imidazolecarboxamide <=> Tetrahydrofolate + 1-(5'-Phosphoribosyl)-5-formamido-4-imidazolecarboxamide (R04560, EC 2.1.2.3). Catalysed by phosphoribosylaminoimidazolecarboxamide formyltransferase / IMP cyclohydrolase: purH.
N6-Acetyl-LL-2,6-diaminoheptanedioate <=> N-Acetyl-L-2-amino-6-oxopimelate. N6-Acetyl-LL-2,6-diaminoheptanedioate + 2-Oxoglutarate <=> N-Acetyl-L-2-amino-6-oxopimelate + L-Glutamate (R04467, EC 2.6.1.-). Catalysed by aminotransferase: patA (BN389_10370).
2-Octaprenyl-6-methoxy-1,4-benzoquinone <=> 2-Octaprenyl-3-methyl-6-methoxy-1,4-benzoquinone. 2-Octaprenyl-6-methoxy-1,4-benzoquinone + S-Adenosyl-L-methionine <=> 2-Octaprenyl-3-methyl-6-methoxy-1,4-benzoquinone + S-Adenosyl-L-homocysteine (R04990). Catalysed by demethylmenaquinone methyltransferase / 2-methoxy-6-polyprenyl-1,4-benzoquinol methylase: ubiE_2.
Links Sinigrin and Sinigrin-6-phosphate. Sinigrin + Protein N(pi)-phospho-L-histidine <=> Sinigrin-6-phosphate + Protein histidine (R13791, EC 2.7.1.-). Catalysed by beta-glucoside PTS system EIICBA component: bglP (BN389_00310), bglP_2 (BN389_10670), bglP_3 (BN389_27500).
UDP-glucose <=> D-Glucose 1-phosphate. UTP + D-Glucose 1-phosphate <=> Diphosphate + UDP-glucose (R00289, EC 2.7.7.9). Catalysed by UTP--glucose-1-phosphate uridylyltransferase: cap4C (BN389_11120).
D-Fructose <=> D-Fructose 6-phosphate. ATP + D-Fructose <=> ADP + D-Fructose 6-phosphate (R00760, EC 2.7.1.4). Catalysed by fructokinase: gmuE (BN389_08400).
Sucrose <=> D-Fructose. Sucrose + H2O <=> D-Fructose + D-Glucose (R00801, EC 3.2.1.20). Catalysed by alpha-glucosidase: BN389_01960.
(S)-3-Methyl-2-oxopentanoic acid + Enzyme N6-(lipoyl)lysine <=> [Dihydrolipoyllysine-residue (2-methylpropanoyl)transferase] S-(2-methylbutanoyl)dihydrolipoyllysine + CO2 (R04225, EC 1.2.4.4). Catalysed by 2-oxoisovalerate dehydrogenase E1 component subunit alpha: bfmBAA (BN389_13960); 2-oxoisovalerate dehydrogenase E1 component subunit beta: bfmBAB (BN389_13970).
Enzyme N6-(dihydrolipoyl)lysine + NAD+ <=> Enzyme N6-(lipoyl)lysine + NADH + H+ (R07618, EC 1.8.1.4). Catalysed by dihydrolipoyl dehydrogenase: pdhD, bfmBC.
Sinigrin-6-phosphate + H2O <=> Allyl isothiocyanate + Sulfate + D-Glucose 6-phosphate (R13792, EC 3.2.1.86). Catalysed by 6-phospho-beta-glucosidase: ascB (BN389_00220), bglH (BN389_02780), bglC (BN389_02940), abgA (BN389_03400), gmuD_2 (BN389_06110), bglH_2 (BN389_09480), bglC_2 (BN389_27380), bglA (BN389_27490).

Other genes on the map:
ppdK (BN389_18920): Pyruvate, phosphate dikinase [K01006; EC 2.7.9.1]
plsX (BN389_18350): Phosphate acyltransferase [K03621; EC 2.3.1.274]

Modules complete in this genome:
Valine/isoleucine biosynthesis, pyruvate => valine / 2-oxobutanoate => isoleucine (M00019)
Cysteine biosynthesis, serine => cysteine (M00021)
Shikimate pathway, phosphoenolpyruvate + erythrose-4P => chorismate (M00022)
Tryptophan biosynthesis, chorismate => tryptophan (M00023)
C10-C20 isoprenoid biosynthesis, bacteria (M00364)
Menaquinone biosynthesis, chorismate (+ polyprenyl-PP) => menaquinol (M00116)
Pantothenate biosynthesis, valine/L-aspartate => pantothenate (M00119)
Threonine biosynthesis, aspartate => homoserine => threonine (M00018)
C5 isoprenoid biosynthesis, non-mevalonate pathway (M00096)
Leucine biosynthesis, 2-oxoisovalerate => 2-oxoisocaproate (M00432)
